Lipids in Staphylococcus aureus subsp aureus NCTC 8325
Subsystem of EMBL GEMs Staphylococcus aureus subsp aureus NCTC 8325, a genome-scale metabolic model of Staphylococcus aureus subsp aureus NCTC 8325. It holds 4 reactions and 3 genes.
The model file names no subsystems; reactions are grouped by the subsystem or pathway that their identifiers have in BiGG, VMH, KEGG or MetaCyc, so a group may be only a fragment of its pathway.

1. Acetyl CoA C acyltransferase  dodecanoyl CoA (ACACT6r_1)
   Acetyl-CoA + Dodecanoyl CoA n C120CoA <=> 3-Oxotetradecanoyl-CoA + CoA  (cytosol)

2. Acyl CoA dehydrogenase  2 methylbutnoyl CoA (ACOAD20), EC 1.3.99.2
   O2 + 2 2-Methylbutanoyl-CoA => 2 H2O + 2 Trans-2-Methylbut-2-enoyl-CoA  (cytosol)
   Genes: YP_498739.1

3. Acyl CoA dehydrogenase  dodecanoyl CoA (ACOAD5_1)
   NAD+ + Dodecanoyl CoA n C120CoA <=> H+ + NADH + Trans Dodec 2 enoyl CoA  (cytosol)

4. B-ketoacyl synthetase (n-C14:0) (KAS2), EC 2.3.1.41
   Acetyl-CoA + 17 H+ + 6 Malonyl-CoA + 12 NADPH => 6 CO2 + 7 CoA + 5 H2O + 12 NADP+ + Tetradecanoate (n-C14:0)  (cytosol)
   Genes: YP_499473.1 and YP_499474.1